One subsystem of 54571.0 (lanl/friendlyNets), a genome-scale metabolic model of Streptomyces venezuelae: 3 reactions and 1 gene.
The model file names no subsystems; reactions are grouped by the subsystem or pathway that their identifiers have in BiGG, VMH, KEGG or MetaCyc, so a group may be only a fragment of its pathway.

1. Geranylgeranyl-diphosphate:geranylgeranyl-diphosphate geranylgeranyltransferase, EC 2.5.1.32, 2.5.1.99
   2 Geranylgeranyl diphosphate -> PPi + H+ + Prephytoene diphosphate  (cytosol)
   Genes: WP_015037629.1

2. prephytoene diphosphate:geranylgeranyl-diphosphate geranylgeranyltransferase, EC 2.5.1.32
   Prephytoene diphosphate -> 15-cis-Phytoene + PPi + H+  (cytosol)
   Genes: WP_015037629.1

3. prephytoene diphosphate:geranylgeranyl-diphosphate geranylgeranyltransferase, EC 2.5.1.32
   Prephytoene diphosphate -> Phytoene + PPi + H+  (cytosol)
   Genes: WP_015037629.1

Subsystem: Carotenoid biosynthesis